# Cardiolipin Biosynthesis CL(10:0/14:0/18:0/28:1(9Z)) (PW004148)

Organism: Saccharomyces cerevisiae S288C
Source: YMDB

## Reactions of these enzymes among the pathway's metabolites
1. PA(10:0/14:0) + Hydrogen Ion + Cytidine triphosphate => Pyrophosphate + CDP-DG(10:0/14:0); enzyme: Phosphatidate cytidylyltransferase (CDS1), Phosphatidate cytidylyltransferase, mitochondrial (TAM41)
2. CDP-DG(10:0/14:0) + Glycerol 3-phosphate => PGP(16:0/16:0) + Hydrogen Ion + Cytidine monophosphate; enzyme: CDP-diacylglycerol--glycerol-3-phosphate 3-phosphatidyltransferase (PGS1)
3. PGP(16:0/16:0) + water => phosphate + PG(16:0/16:0); enzyme: Phosphatidylglycerophosphatase GEP4, mitochondrial (GEP4)
4. PG(16:0/16:0) + CDP-DG(18:0/28:1(9Z)) => Cytidine monophosphate + Hydrogen Ion + CL(10:0/14:0/18:0/28:1(9Z)); enzyme: Cardiolipin synthase (CRD1)
5. CL(10:0/14:0/18:0/28:1(9Z)) => 1-MLCL(0:0/10:0/14:0/18:0); enzyme: Cld1p (N1P9W4)
6. 2-MLCL(10:0/14:0/18:0/0:0) => CL(10:0/14:0/18:0/28:1(9Z)); enzyme: Taz1p (N1NWI7)

## Proteins
Probable 1-acyl-sn-glycerol-3-phosphate acyltransferase (SLC1, YDL052C, P33333); Glycerol-3-phosphate O-acyltransferase 1 (GPT1, YBL011W, P32784); Glycerol-3-phosphate O-acyltransferase 2 (GPT2, YKR067W, P36148); Lysophospholipid acyltransferase (ALE1, YOR175C, Q08548); CDP-diacylglycerol--glycerol-3-phosphate 3-phosphatidyltransferase (PGS1, YCL004W, P25578); Phosphatidate cytidylyltransferase (CDS1, YBR029C, P38221); Cardiolipin synthase (CRD1, YDL142C, Q07560); Lipase 5 (TGL5, YOR081C, Q12043); Lipase 4 (TGL4, YKR089C, P36165); Phosphatidylglycerophosphatase GEP4, mitochondrial (GEP4, YHR100C, P38812); Taz1p (N1NWI7); Cld1p (N1P9W4); Mitochondrial distribution and morphology protein 35 (MDM35, YKL053C-A, O60200); Mitochondrial distribution and morphology protein 10 (MDM10, YAL010C, P18409); Maintenance of mitochondrial morphology protein 1 (MMM1, YLL006W, P41800); Mitochondrial distribution and morphology protein 34 (MDM34, YGL219C, P53083); Phosphatidate cytidylyltransferase, mitochondrial (TAM41, YGR046W, P53230); Protein UPS1, mitochondrial (UPS1, YLR193C, Q05776); Lysophosphatidic acid:oleoyl-CoA acyltransferase 1 (LOA1, YPR139C, Q06508); Mitochondrial distribution and morphology protein 12 (MDM12, YOL009C, Q92328)

## Metabolites
Coenzyme A; Glycerol 3-phosphate; Pyrophosphate; LPA(16:0/0:0); Cytidine triphosphate; Palmityl-CoA; Dihydroxyacetone phosphate; Cytidine monophosphate; NADPH; NADP; hexadec-2-enoyl-CoA; palmitoyl-CoA; hydron; water; phosphate; PA(16:0/16:1(9Z)); CL(10:0/14:0/18:0/28:1(9Z)); 1-MLCL(0:0/10:0/14:0/18:0); 2-MLCL(10:0/14:0/18:0/0:0); CDP-DG(10:0/14:0); CDP-DG(18:0/28:1(9Z)); PA(10:0/14:0); PGP(16:0/16:0); PG(16:0/16:0); Glycerone phosphate